Peptidoglycan biosynthesis in Acinetobacter sp. CIP 64.2
Subsystem of 1217694.0 (lanl/friendlyNets), a genome-scale metabolic model of Acinetobacter sp. CIP 64.2. It holds 7 reactions and 7 genes.
The model file names no subsystems; reactions are grouped by the subsystem or pathway that their identifiers have in BiGG, VMH, KEGG or MetaCyc, so a group may be only a fragment of its pathway.

1. UDP-N-acetylmuramoyl-L-alanyl-D-glutamyl-L-lysine:alanyl-D-alanine, EC 6.3.2.10
   Ala-Ala + UDP-N-acetylmuramoyl-L-alanyl-gamma-D-glutamyl-L-lysine + ATP => ADP + Phosphate + H+ + UDPMurAc(oyl-L-Ala-D-gamma-Glu-L-Lys-D-Ala-D-Ala)  (cytosol)
   Genes: ENX18204.1

2. UDPMurAc(oyl-L-Ala-D-gamma-Glu-L-Lys-D-Ala-D-Ala):undecaprenyl-phosphate phospho-N-acetylmuramoyl-pentapeptide-transferase, EC 2.7.8.13
   Undecaprenylphosphate + UDPMurAc(oyl-L-Ala-D-gamma-Glu-L-Lys-D-Ala-D-Ala) <=> MurAc(oyl-L-Ala-D-gamma-Glu-L-Lys-D-Ala-D-Ala)-diphospho- undecaprenol + UMP  (cytosol)
   Genes: ENX18205.1

3. UDP-N-acetylmuramoyl-L-alanyl-gamma-D-glutamyl-meso-2,6-diaminopimeloyl-D-alanyl-D-alanine:undecaprenyl-phosphate phospho-N-acetylmuramoyl-pentapeptide-transferase, EC 2.7.8.13
   UDP-N-acetylmuramoyl-L-alanyl-D-glutamyl-6-carboxy-L-lysyl-D-alanyl- D-alanine + Undecaprenylphosphate <=> UMP + Undecaprenyl-diphospho-N-acetylmuramoyl-L-alanyl-D-glutamyl-meso-2-6-diaminopimeloyl-D-alanyl-D-alanine  (cytosol)
   Genes: ENX18205.1

4. UDP-N-acetyl-D-glucosamine:undecaprenyl-diphospho-N-acetylmuramoyl-L-alanyl-gamma-D-glutamyl-meso-2,6-diaminopimeloyl-D-alanyl-D-alanine 4-beta-N-acetylglucosaminlytransferase, EC 2.4.1.227
   UDP-N-acetylglucosamine + Undecaprenyl-diphospho-N-acetylmuramoyl-L-alanyl-D-glutamyl-meso-2-6-diaminopimeloyl-D-alanyl-D-alanine <=> UDP + Undecaprenyl-diphospho-N-acetylmuramoyl--N-acetylglucosamine-L-ala-D-glu-meso-2-6-diaminopimeloyl-D-ala-D-ala  (cytosol)
   Genes: ENX18077.1

5. UDP-N-acetyl-D-glucosamine:N-acetyl-alpha-D-muramyl(oyl-L-Ala-gamma-D-Glu-L-Lys-D-Ala-D-Ala)-diphosphoundecaprenol 4-beta-N-acetylglucosaminlytransferase, EC 2.4.1.227
   UDP-N-acetylglucosamine + MurAc(oyl-L-Ala-D-gamma-Glu-L-Lys-D-Ala-D-Ala)-diphospho- undecaprenol <=> UDP + Undecaprenyl-diphospho-N-acetylmuramoyl-(N-acetylglucosamine)-L-alanyl-gamma-D-glutamyl-L-lysyl-D-alanyl-D-alanine  (cytosol)
   Genes: ENX18077.1

6. Undecaprenyl-diphospho-N-acetylmuramoyl-(N-acetylglucosamine)-L-alanyl-gamma-D-glutamyl-L-lysyl-D-alanyl-D-alanine:ammonia ligase (ADP-forming), EC 6.3.5.-
   Undecaprenyl-diphospho-N-acetylmuramoyl-(N-acetylglucosamine)-L-alanyl-gamma-D-glutamyl-L-lysyl-D-alanyl-D-alanine + ATP + NH3 => Undecaprenyl-diphospho-N-acetylmuramoyl-(N-acetylglucosamine)-L-alanyl-D-isoglutaminyl-L-lysyl-D-alanyl-D-alanine + ADP + Phosphate + H+  (cytosol)
   Genes: ENX12675.1

7. Undecaprenyl-diphosphate phosphohydrolase, EC 3.6.1.27
   H2O + Bactoprenyl diphosphate => Phosphate + 2 H+ + Undecaprenylphosphate  (cytosol)
   Genes: ENX17772.1 or ENX17549.1 or ENX16070.1

Genes: ENX18077.1, ENX18205.1, ENX12675.1, ENX18204.1, ENX17772.1, ENX17549.1, ENX16070.1